One subsystem of GCA_013393365.1 (dienerlab/2026_strain_course), a genome-scale metabolic model of an organism or community that the file does not name: 5 reactions and 3 genes.

- ATP + Formate + Tetrahydrofolate -> Phosphate + ADP + 10-Formyltetrahydrofolate in the cytosol. Formate:tetrahydrofolate ligase (ADP-forming) (EC 6.3.4.3), encoded by AP022321_1_520.
- H2O + 5-10-Methenyltetrahydrofolate <-> H+ + 10-Formyltetrahydrofolate in the cytosol. 5,10-Methenyltetrahydrofolate 5-hydrolase(decyclizing) (EC 3.5.4.9), encoded by AP022321_1_1477.
- NADP + 5-10-Methylenetetrahydrofolate <-> NADPH + 5-10-Methenyltetrahydrofolate in the cytosol. 5,10-methylenetetrahydrofolate:NADP+ oxidoreductase (EC 1.5.1.5), encoded by AP022321_1_1477.
- H+ + Acetyl-CoA + H4MPT -> CoA + CO + 5-Methyl-H4MPT in the cytosol. carbon monoxide dehydrogenase/acetyl-CoA synthase (CODH/ACS) (EC 1.2.7.4), encoded by AP022321_1_195. Closed in the default model.
- H2O + 2 Oxidizedferredoxin + CO <-> 3 H+ + CO2 + 2 Reducedferredoxin in the cytosol. carbon-monoxide,water:ferredoxin oxidoreductase (EC 1.2.7.4), encoded by AP022321_1_195.

Subsystem: reductive acetyl coenzyme A pathway I (homoacetogenic bacteria)